dTDP-L-rhamnose biosynthesis in an organism or community that the file does not name
Subsystem of GCA_003086375-draft (mjrimon/Sulfolobus-panGEM), a genome-scale metabolic model of an organism or community that the file does not name. It holds 7 reactions and 3 genes.

reaction | equation | compartment | EC | gene rule | PMID
rxn00704_c0: alpha-D-Glucose 1-phosphate 1,6-phosphomutase | Glucose-1-phosphate <-> D-glucose-6-phosphate | cytosol | 5.4.2.2, 2.7.5.1 | PVU71146.1 | -
rxn00778_c0: D-Ribose 1,5-phosphomutase | Ribose 1-phosphate <-> ribose-5-phosphate | cytosol | 5.4.2.2, 2.7.5.1 | PVU71146.1 | -
rxn01675_c0: dTTP:alpha-D-glucose-1-phosphate thymidylyltransferase | Glucose-1-phosphate + TTP <-> PPi + dTDPglucose | cytosol | 2.7.7.24 | PVU69735.1 | -
rxn01997_c0: dTDPglucose 4,6-hydro-lyase | dTDPglucose -> H2O + dTDP-4-oxo-6-deoxy-D-glucose | cytosol | 4.2.1.46 | PVU69175.1 | -
rxn02379_c0: alpha-D-Hexose 1-phosphate 1,6-phosphomutase | alpha-D-Hexose 1-phosphate <-> alpha-D-Hexose 6-phosphate | cytosol | 5.4.2.2, 2.7.5.1 | PVU71146.1 | -
rxn12204_c0: alpha-D-glucose 1,6-phosphomutase | Glucose-1-phosphate <-> beta-D-Glucose 6-phosphate | cytosol | 5.4.2.2, 2.7.5.1 | PVU71146.1 | -
rxn15115_c0: D-Ribose 1,5-phosphomutase | Ribose 1-phosphate <-> alpha-D-Ribose 5-phosphate | cytosol | 5.4.2.2, 2.7.5.1 | PVU71146.1 | -